2026724.0 (lanl/friendlyNets): Citrate cycle (TCA cycle)
Organism: Chloroflexota bacterium
10 reactions and 18 genes.
The model file names no subsystems; reactions are grouped by the subsystem or pathway that their identifiers have in BiGG, VMH, KEGG or MetaCyc, so a group may be only a fragment of its pathway.

1. (S)-malate:NAD+ oxidoreductase, EC 1.1.1.299, 1.1.1.37
   L-Malate + NAD ⇌ NADH + Oxaloacetate + H+  (cytosol)
   Genes: UCD98216.1

2. acetyl-CoA:oxaloacetate C-acetyltransferase (thioester-hydrolysing), EC 2.3.3.1, 2.3.3.16, 2.3.3.3
   H2O + Acetyl-CoA + Oxaloacetate → CoA + H+ + Citrate  (cytosol)
   Genes: UCD98215.1

3. citrate hydro-lyase (cis-aconitate-forming), EC 4.2.1.3, 4.2.1.4
   Citrate ⇌ H2O + cis-Aconitate  (cytosol)
   Genes: UCE00670.1

4. isocitrate hydro-lyase (cis-aconitate-forming), EC 4.2.1.3
   Isocitrate ⇌ cis-Aconitate + H2O  (cytosol)
   Genes: UCE00670.1

5. Succinate:CoA ligase (ADP-forming), EC 6.2.1.5
   ATP + CoA + Succinate → ADP + Phosphate + Succinyl-CoA  (cytosol)
   Genes: UCD98208.1 and UCD98207.1

6. succinyl-CoA:enzyme N6-(dihydrolipoyl)lysine S-succinyltransferase, EC 2.3.1.61
   Succinyl-CoA + Dihydrolipoamide ⇌ S-Succinyldihydrolipoamide + CoA  (cytosol)
   Genes: UCD97759.1

7. (S)-malate hydro-lyase (fumarate-forming), EC 4.2.1.2
   L-Malate ⇌ H2O + Fumarate  (cytosol)
   Genes: UCD99068.1 or UCE01240.1 or UCD99980.1

8. Isocitrate:NADP+ oxidoreductase (decarboxylating), EC 1.1.1.42
   Isocitrate + NADP ⇌ NADPH + H+ + Oxalosuccinate  (cytosol)
   Genes: UCD99185.1

9. oxalosuccinate carboxy-lyase (2-oxoglutarate-forming), EC 1.1.1.42, 4.1.1.-
   Oxalosuccinate + H+ → 2-Oxoglutarate + CO2  (cytosol)
   Genes: UCD99185.1

10. 2-oxoglutarate:ferredoxin oxidoreductase (decarboxylating), EC 1.2.7.3
   CoA + 2-Oxoglutarate + 2 Oxidizedferredoxin → CO2 + H+ + Succinyl-CoA + 2 Reducedferredoxin  (cytosol)
   Genes: UCD98607.1 or UCE00869.1 or UCE01028.1 or UCE00868.1 or UCD98606.1 or UCE01029.1 or UCD98607.1 or UCE00867.1 or UCE01030.1